Cardiolipin Biosynthesis CL(18:2(9Z,12Z)/18:2(9Z,12Z)/20:4(5Z,8Z,11Z,14Z)/20:5(5Z,8Z,11Z,14Z,17Z)) (SMP0657641)

Organism: Rattus norvegicus
Category: Metabolite Pathway / Metabolic

Description:
Cardiolipin (CL) is an important component of the inner mitochondrial membrane where it constitutes about 20% of the total lipid composition. It is essential for the optimal function of numerous enzymes that are involved in mitochondrial energy metabolism (Wikipedia). Cardiolipin biosynthesis occurs mainly in the mitochondria, but there also exists an alternative synthesis route for CDP-diacylglycerol that takes place in the endoplasmic reticulum. This second route may supplement this pathway. All membrane-localized enzymes are coloured dark green in the image. First, dihydroxyacetone phosphate (or glycerone phosphate) from glycolysis is used by the cytosolic enzyme glycerol-3-phosphate dehydrogenase [NAD(+)] to synthesize sn-glycerol 3-phosphate. Second, the mitochondrial outer membrane enzyme glycerol-3-phosphate acyltransferase esterifies an acyl-group to the sn-1 position of sn-glycerol 3-phosphate to form 1-acyl-sn-glycerol 3-phosphate (lysophosphatidic acid or LPA). Third, the enzyme 1-acyl-sn-glycerol-3-phosphate acyltransferase converts LPA into phosphatidic acid (PA or 1,2-diacyl-sn-glycerol 3-phosphate) by esterifying an acyl-group to the sn-2 position of the glycerol backbone. PA is then transferred to the inner mitochondrial membrane to continue cardiolipin synthesis. Fourth, magnesium-dependent phosphatidate cytidylyltransferase catalyzes the conversion of PA into CDP-diacylglycerol. Fifth, CDP-diacylglycerol--glycerol-3-phosphate 3-phosphatidyltransferase synthesizes phosphatidylglycerophosphate (PGP). Sixth, phosphatidylglycerophosphatase and protein-tyrosine phosphatase dephosphorylates PGP to form phosphatidylglycerol (PG). Last, cardiolipin synthase catalyzes the synthesis of cardiolipin by transferring a phosphatidyl group from a second CDP-diacylglycerol to PG. It requires a divalent metal cation cofactor.

References:
PMID 15057822, PMID 22673903, PMID 15489334, PMID 15632090